Cardiolipin Biosynthesis CL(14:0/15:0/21:0/i-24:0) (SMP0199470)

Organism: Homo sapiens
Category: Metabolite Pathway / Metabolic

Summary:
Cardiolipin (CL) is an important component of the inner mitochondrial membrane where it constitutes about 20% of the total lipid composition. It is essential for the optimal function of numerous enzymes that are involved in mitochondrial energy metabolism (Wikipedia). Cardiolipin biosynthesis occurs mainly in the mitochondria, but there also exists an alternative synthesis route for CDP-diacylglycerol that takes place in the endoplasmic reticulum. This second route may supplement this pathway. All membrane-localized enzymes are coloured dark green in the image. First, dihydroxyacetone phosphate (or glycerone phosphate) from glycolysis is used by the cytosolic enzyme glycerol-3-phosphate dehydrogenase [NAD(+)] to synthesize sn-glycerol 3-phosphate. Second, the mitochondrial outer membrane enzyme glycerol-3-phosphate acyltransferase esterifies an acyl-group to the sn-1 position of sn-glycerol 3-phosphate to form 1-acyl-sn-glycerol 3-phosphate (lysophosphatidic acid or LPA). Third, the enzyme 1-acyl-sn-glycerol-3-phosphate acyltransferase converts LPA into phosphatidic acid (PA or 1,2-diacyl-sn-glycerol 3-phosphate) by esterifying an acyl-group to the sn-2 position of the glycerol backbone. PA is then transferred to the inner mitochondrial membrane to continue cardiolipin synthesis. Fourth, magnesium-dependent phosphatidate cytidylyltransferase catalyzes the conversion of PA into CDP-diacylglycerol. Fifth, CDP-diacylglycerol--glycerol-3-phosphate 3-phosphatidyltransferase synthesizes phosphatidylglycerophosphate (PGP). Sixth, phosphatidylglycerophosphatase and protein-tyrosine phosphatase dephosphorylates PGP to form phosphatidylglycerol (PG). Last, cardiolipin synthase catalyzes the synthesis of cardiolipin by transferring a phosphatidyl group from a second CDP-diacylglycerol to PG. It requires a divalent metal cation cofactor.

References:
PMID 16678169, PMID 21173190, PMID 22409430, PMID 16460752, PMID 24549054, PMID 7772607, PMID 14702039, PMID 17974005